One subsystem of 2702.476 (emmamglass/bacterialvaginosis_interactions), a genome-scale metabolic model of Gardnerella vaginalis: 4 reactions and 2 genes.
The model file names no subsystems; reactions are grouped by the subsystem or pathway that their identifiers have in BiGG, VMH, KEGG or MetaCyc, so a group may be only a fragment of its pathway.
The model names genes by KEGG entries, such as gvg:HMPREF0421_20841. These are probably homologs, not this organism's own genes.

1. 2-phenyl-1,3-propanediol monocarbamate:NAD+ oxidoreductase, EC 1.1.1.1
   2-Phenyl-1,3-propanediol monocarbamate + NAD ⇌ 3-Carbamoyl-2-phenylpropionaldehyde + NADH + H+  (cytosol)
   Genes: gvg:HMPREF0421_20841

2. 4-hydroxy-5-phenyltetrahydro-1,3-oxazin-2-one:NAD+ oxidoreductase, EC 1.1.1.1
   4-Hydroxy-5-phenyltetrahydro-1,3-oxazin-2-one + NAD → 5-Phenyl-1,3-oxazinane-2,4-dione + NADH + H+  (cytosol)
   Genes: gvg:HMPREF0421_20841

3. alcophosphamide:NAD+ oxidoreductase, EC 1.1.1.1
   Aldophosphamide + NADH + H+ ⇌ Alcophosphamide + NAD  (cytosol)
   Genes: gvg:HMPREF0421_20841

4. 4-Glutathionyl Cyclophosphamide Hydrolase, EC 2.5.1.18
   GSH + Aldophosphamide ⇌ 4-Glutathionyl cyclophosphamide + H2O  (cytosol)
   Genes: abs:AZOBR_p1130155

Genes: gvg:HMPREF0421_20841, abs:AZOBR_p1130155

Subsystem: Drug metabolism - cytochrome P450